# Fatty acid metabolism - Streptomyces sp. BRB040
KEGG pathway stbr01212
Organism: Streptomyces sp. BRB040 (Prokaryotes > Bacteria > Actinomycetota > Streptomyces)
Projected from a reference pathway through KEGG orthologs, so not all of it need apply to this organism.
Only part of this genome's gene assignments is listed here.
Class: Pathway map

## beta-Oxidation (module M00087, complete in this genome)
(1) Palmitoyl-CoA => trans-Hexadec-2-enoyl-CoA. Palmitoyl-CoA + FAD <=> trans-Hexadec-2-enoyl-CoA + FADH2 (R01279, EC 1.3.8.7). Catalysed by acyl-CoA dehydrogenase: ABDE16_29170.
(2) trans-Hexadec-2-enoyl-CoA <=> (S)-3-Hydroxyhexadecanoyl-CoA. (S)-3-Hydroxyhexadecanoyl-CoA <=> trans-Hexadec-2-enoyl-CoA + H2O (R04738, EC 4.2.1.17). Catalysed by 3-hydroxyacyl-CoA dehydrogenase / enoyl-CoA hydratase / 3-hydroxybutyryl-CoA epimerase: ABDE16_05335.
(3) (S)-3-Hydroxyhexadecanoyl-CoA <=> 3-Oxopalmitoyl-CoA. (S)-3-Hydroxyhexadecanoyl-CoA + NAD+ <=> 3-Oxopalmitoyl-CoA + NADH + H+ (R04737, EC 1.1.1.35). Catalysed by 3-hydroxyacyl-CoA dehydrogenase / enoyl-CoA hydratase / 3-hydroxybutyryl-CoA epimerase: ABDE16_05335.
(4) 3-Oxopalmitoyl-CoA <=> Tetradecanoyl-CoA + Acetyl-CoA. Reaction R03991.
(5) Tetradecanoyl-CoA => trans-Tetradec-2-enoyl-CoA. Tetradecanoyl-CoA + FAD <=> trans-Tetradec-2-enoyl-CoA + FADH2 (R03990, EC 1.3.8.7). Catalysed by acyl-CoA dehydrogenase: ABDE16_29170.
(6) trans-Tetradec-2-enoyl-CoA <=> (S)-3-Hydroxytetradecanoyl-CoA. (S)-3-Hydroxytetradecanoyl-CoA <=> trans-Tetradec-2-enoyl-CoA + H2O (R04740, EC 4.2.1.17). Catalysed by 3-hydroxyacyl-CoA dehydrogenase / enoyl-CoA hydratase / 3-hydroxybutyryl-CoA epimerase: ABDE16_05335.
(7) (S)-3-Hydroxytetradecanoyl-CoA <=> 3-Oxotetradecanoyl-CoA. (S)-3-Hydroxytetradecanoyl-CoA + NAD+ <=> 3-Oxotetradecanoyl-CoA + NADH (R04739, EC 1.1.1.35). Catalysed by 3-hydroxyacyl-CoA dehydrogenase / enoyl-CoA hydratase / 3-hydroxybutyryl-CoA epimerase: ABDE16_05335.
(8) 3-Oxotetradecanoyl-CoA <=> Lauroyl-CoA + Acetyl-CoA. Reaction R03858.
(9) Lauroyl-CoA => 2-trans-Dodecenoyl-CoA. Lauroyl-CoA + FAD <=> 2-trans-Dodecenoyl-CoA + FADH2 (R03857, EC 1.3.8.7). Catalysed by acyl-CoA dehydrogenase: ABDE16_29170.
(10) 2-trans-Dodecenoyl-CoA <=> (S)-3-Hydroxydodecanoyl-CoA. (S)-3-Hydroxydodecanoyl-CoA <=> 2-trans-Dodecenoyl-CoA + H2O (R04170, EC 4.2.1.17). Catalysed by 3-hydroxyacyl-CoA dehydrogenase / enoyl-CoA hydratase / 3-hydroxybutyryl-CoA epimerase: ABDE16_05335.
(11) (S)-3-Hydroxydodecanoyl-CoA <=> 3-Oxododecanoyl-CoA. (S)-3-Hydroxydodecanoyl-CoA + NAD+ <=> 3-Oxododecanoyl-CoA + NADH + H+ (R04741, EC 1.1.1.35). Catalysed by 3-hydroxyacyl-CoA dehydrogenase / enoyl-CoA hydratase / 3-hydroxybutyryl-CoA epimerase: ABDE16_05335.
(12) 3-Oxododecanoyl-CoA <=> Decanoyl-CoA + Acetyl-CoA. Reaction R04742.
(13) Decanoyl-CoA => trans-Dec-2-enoyl-CoA. Decanoyl-CoA + FAD <=> trans-Dec-2-enoyl-CoA + FADH2 (R04754, EC 1.3.8.7). Catalysed by acyl-CoA dehydrogenase: ABDE16_29170.
(14) trans-Dec-2-enoyl-CoA <=> (S)-Hydroxydecanoyl-CoA. (S)-Hydroxydecanoyl-CoA <=> trans-Dec-2-enoyl-CoA + H2O (R04744, EC 4.2.1.17). Catalysed by 3-hydroxyacyl-CoA dehydrogenase / enoyl-CoA hydratase / 3-hydroxybutyryl-CoA epimerase: ABDE16_05335.
(15) (S)-Hydroxydecanoyl-CoA <=> 3-Oxodecanoyl-CoA. Reaction R04743.
(16) 3-Oxodecanoyl-CoA <=> Octanoyl-CoA + Acetyl-CoA. Reaction R03778.
(17) Octanoyl-CoA => trans-Oct-2-enoyl-CoA. Octanoyl-CoA + FAD <=> trans-Oct-2-enoyl-CoA + FADH2 (R03777, EC 1.3.8.7). Catalysed by acyl-CoA dehydrogenase: ABDE16_29170.
(18) trans-Oct-2-enoyl-CoA <=> (S)-3-Hydroxyoctanoyl-CoA. (S)-3-Hydroxyoctanoyl-CoA <=> trans-Oct-2-enoyl-CoA + H2O (R04746, EC 4.2.1.17). Catalysed by 3-hydroxyacyl-CoA dehydrogenase / enoyl-CoA hydratase / 3-hydroxybutyryl-CoA epimerase: ABDE16_05335.
(19) (S)-3-Hydroxyoctanoyl-CoA <=> 3-Oxooctanoyl-CoA. (S)-3-Hydroxyoctanoyl-CoA + NAD+ <=> 3-Oxooctanoyl-CoA + NADH + H+ (R04745, EC 1.1.1.35). Catalysed by 3-hydroxyacyl-CoA dehydrogenase / enoyl-CoA hydratase / 3-hydroxybutyryl-CoA epimerase: ABDE16_05335.
(20) 3-Oxooctanoyl-CoA <=> Hexanoyl-CoA + Acetyl-CoA. Reaction R04747.
(21) Hexanoyl-CoA => trans-Hex-2-enoyl-CoA. Hexanoyl-CoA + FAD <=> trans-Hex-2-enoyl-CoA + FADH2 (R04751, EC 1.3.8.7). Catalysed by acyl-CoA dehydrogenase: ABDE16_29170.
(22) trans-Hex-2-enoyl-CoA <=> (S)-Hydroxyhexanoyl-CoA. (S)-Hydroxyhexanoyl-CoA <=> trans-Hex-2-enoyl-CoA + H2O (R04749, EC 4.2.1.17). Catalysed by 3-hydroxyacyl-CoA dehydrogenase / enoyl-CoA hydratase / 3-hydroxybutyryl-CoA epimerase: ABDE16_05335.
(23) (S)-Hydroxyhexanoyl-CoA <=> 3-Oxohexanoyl-CoA. (S)-Hydroxyhexanoyl-CoA + NAD+ <=> 3-Oxohexanoyl-CoA + NADH + H+ (R04748, EC 1.1.1.35). Catalysed by 3-hydroxyacyl-CoA dehydrogenase / enoyl-CoA hydratase / 3-hydroxybutyryl-CoA epimerase: ABDE16_05335.
(24) 3-Oxohexanoyl-CoA <=> Butanoyl-CoA + Acetyl-CoA. Acetyl-CoA + Butanoyl-CoA <=> CoA + 3-Oxohexanoyl-CoA (R01177, EC 2.3.1.9). Catalysed by acetyl-CoA C-acetyltransferase: ABDE16_05340.
(25) Butanoyl-CoA <=> Crotonoyl-CoA. Butanoyl-CoA + FAD <=> FADH2 + Crotonoyl-CoA (R01175, EC 1.3.8.7). Catalysed by acyl-CoA dehydrogenase: ABDE16_29170.
(26) Crotonoyl-CoA <=> (S)-3-Hydroxybutanoyl-CoA. (S)-3-Hydroxybutanoyl-CoA <=> Crotonoyl-CoA + H2O (R03026, EC 4.2.1.17). Catalysed by 3-hydroxyacyl-CoA dehydrogenase / enoyl-CoA hydratase / 3-hydroxybutyryl-CoA epimerase: ABDE16_05335.
(27) (S)-3-Hydroxybutanoyl-CoA <=> Acetoacetyl-CoA. (S)-3-Hydroxybutanoyl-CoA + NAD+ <=> Acetoacetyl-CoA + NADH + H+ (R01975, EC 1.1.1.35). Catalysed by 3-hydroxyacyl-CoA dehydrogenase / enoyl-CoA hydratase / 3-hydroxybutyryl-CoA epimerase: ABDE16_05335.
(28) Acetoacetyl-CoA <=> Acetyl-CoA. 2 Acetyl-CoA <=> CoA + Acetoacetyl-CoA (R00238, EC 2.3.1.9). Catalysed by acetyl-CoA C-acetyltransferase: ABDE16_05340.

## Further reactions
Acetyl-[acyl-carrier protein] + Malonyl-[acyl-carrier protein] => Acetoacetyl-[acp]. Acetyl-[acyl-carrier protein] + Malonyl-[acyl-carrier protein] <=> Acetoacetyl-[acp] + CO2 + Acyl-carrier protein (R04355, EC 2.3.1.179). Catalysed by 3-oxoacyl-[acyl-carrier-protein] synthase II: ABDE16_25150.
Butyryl-[acp] + Malonyl-[acyl-carrier protein] => 3-Oxohexanoyl-[acp]. Butyryl-[acp] + Malonyl-[acyl-carrier protein] <=> 3-Oxohexanoyl-[acp] + CO2 + Acyl-carrier protein (R04952, EC 2.3.1.179). Catalysed by 3-oxoacyl-[acyl-carrier-protein] synthase II: ABDE16_25150.
Hexanoyl-[acp] + Malonyl-[acyl-carrier protein] => 3-Oxooctanoyl-[acp]. Hexanoyl-[acp] + Malonyl-[acyl-carrier protein] <=> 3-Oxooctanoyl-[acp] + CO2 + Acyl-carrier protein (R04957, EC 2.3.1.179). Catalysed by 3-oxoacyl-[acyl-carrier-protein] synthase II: ABDE16_25150.
Octanoyl-[acp] + Malonyl-[acyl-carrier protein] => 3-Oxodecanoyl-[acp]. Octanoyl-[acp] + Malonyl-[acyl-carrier protein] <=> 3-Oxodecanoyl-[acp] + CO2 + Acyl-carrier protein (R04960, EC 2.3.1.179). Catalysed by 3-oxoacyl-[acyl-carrier-protein] synthase II: ABDE16_25150.
Decanoyl-[acp] + Malonyl-[acyl-carrier protein] => 3-Oxododecanoyl-[acp]. Decanoyl-[acp] + Malonyl-[acyl-carrier protein] <=> 3-Oxododecanoyl-[acp] + CO2 + Acyl-carrier protein (R04963, EC 2.3.1.179). Catalysed by 3-oxoacyl-[acyl-carrier-protein] synthase II: ABDE16_25150.
Dodecanoyl-[acyl-carrier protein] + Malonyl-[acyl-carrier protein] => 3-Oxotetradecanoyl-[acp]. Dodecanoyl-[acyl-carrier protein] + Malonyl-[acyl-carrier protein] <=> 3-Oxotetradecanoyl-[acp] + CO2 + Acyl-carrier protein (R04726, EC 2.3.1.179). Catalysed by 3-oxoacyl-[acyl-carrier-protein] synthase II: ABDE16_25150.
Tetradecanoyl-[acp] + Malonyl-[acyl-carrier protein] => 3-Oxohexadecanoyl-[acp]. Tetradecanoyl-[acp] + Malonyl-[acyl-carrier protein] <=> 3-Oxohexadecanoyl-[acp] + CO2 + Acyl-carrier protein (R04968, EC 2.3.1.179). Catalysed by 3-oxoacyl-[acyl-carrier-protein] synthase II: ABDE16_25150.
Hexadecanoyl-[acp] => 3-Oxostearoyl-[acp]. Hexadecanoyl-[acp] + Malonyl-[acyl-carrier protein] <=> 3-Oxostearoyl-[acp] + Acyl-carrier protein + CO2 (R07762, EC 2.3.1.179). Catalysed by 3-oxoacyl-[acyl-carrier-protein] synthase II: ABDE16_25150.
Links Octadecanoyl-[acyl-carrier protein] and Oleoyl-[acyl-carrier protein]. Octadecanoyl-[acyl-carrier protein] + 2 Reduced ferredoxin + Oxygen + 2 H+ <=> Oleoyl-[acyl-carrier protein] + 2 Oxidized ferredoxin + 2 H2O (R03370, EC 1.14.19.2). Catalysed by acyl-[acyl-carrier protein] desaturase: ABDE16_05400.

## Modules complete in this genome
beta-Oxidation (M00087)
